Fructose and mannose metabolism in Saccharomyces cerevisiae S288C
Subsystem of The Consensus Genome-Scale Metabolic Model of Yeast (hongzhonglu/digital_cell_course), a genome-scale metabolic model of Saccharomyces cerevisiae S288C. It holds 4 reactions and 3 genes.

1. mannose-1-phosphate guanylyltransferase, EC 2.7.7.13
   D-mannose 1-phosphate + GTP + H+ -> diphosphate + GDP-alpha-D-mannose  (cytoplasm)
   Genes: PSA1

2. phosphomannomutase, EC 5.4.2.8
   D-mannose 1-phosphate <-> D-mannose 6-phosphate  (cytoplasm)
   Genes: SEC53

3. mannose-6-phosphate isomerase, EC 5.3.1.8
   D-mannose 6-phosphate <-> D-fructose 6-phosphate  (cytoplasm)
   Genes: PMI40
   Note: alternative MetaNetX ID MNXR124423 (PR #220)

4. fructose-1-phosphate kinase
   ATP + D-fructose 1-phosphate -> ADP + D-fructose 1,6-bisphosphate + H+  (cytoplasm)